638302.3 (emmamglass/ProbioticsAndWomensHealth): Fluorobenzoate degradation
Organism: Centipeda flueggei ATCC 43531
3 reactions and 2 genes.
The model file names no subsystems; reactions are grouped by the subsystem or pathway that their identifiers have in BiGG, VMH, KEGG or MetaCyc, so a group may be only a fragment of its pathway.
Identifiers like rer:RER_54220 are KEGG genes, often of other species, which seem to stand in for this genome's matching genes.

1. 4-fluoromuconolactone lyase (decyclizing), EC 5.5.1.1
   4-Fluoromuconolactone → 3-Fluoro-cis,cis-muconate + H+  (cytosol)
   Genes: rer:RER_54220

2. 5-fluoromuconolactone lactonohydrolase, EC 3.1.1.45
   5-Fluoromuconolactone + H2O ⇌ F- + 2 H+ + Maleylacetate  (cytosol)
   Genes: dpg:DESPIGER_0862

3. 4-fluoromuconolactone lactonohydrolase, EC 3.1.1.45
   H2O + 4-Fluoromuconolactone ⇌ 2 H+ + F- + Maleylacetate  (cytosol)
   Genes: dpg:DESPIGER_0862

Genes: rer:RER_54220, dpg:DESPIGER_0862